Alcanivorax-pacificus (paromita98/RECONSTRUCTION-OF-GENOME-SCALE-METABOLIC-MODEL): TCA cycle I (prokaryotic)
Organism: Isoalcanivorax pacificus
29 reactions and 9 genes.

1. (S)-malate:NAD+ oxidoreductase, EC 1.1.1.37
   NAD + L-Malate ⇌ H+ + NADH + Oxaloacetate  (cytosol)
   Genes: NZ_CP004387_1_1940457_1939480

2. acetyl-CoA:oxaloacetate C-acetyltransferase (thioester-hydrolysing), EC 2.3.3.3, 2.3.3.16, 2.3.3.1, 4.1.3.7
   H2O + Acetyl-CoA + Oxaloacetate → H+ + CoA + Citrate  (cytosol)
   Genes: NZ_CP004387_1_2125615_2124545

3. citrate hydroxymutase, EC 4.2.1.3, 4.2.1.4
   Citrate ⇌ Isocitrate  (cytosol)
   Genes: NZ_CP004387_1_2207663_2210242

4. Isocitrate:NADP+ oxidoreductase (decarboxylating), EC 1.1.1.42
   NADP + Isocitrate → CO2 + 2-Oxoglutarate + NADPH  (cytosol)
   Genes: NZ_CP004387_1_1989871_1991124

5. Isocitrate:NADP+ oxidoreductase (decarboxylating), EC 1.1.1.42
   NADP + Isocitrate ⇌ H+ + NADPH + Oxalosuccinate  (cytosol)
   Genes: NZ_CP004387_1_1989871_1991124

6. oxalosuccinate carboxy-lyase (2-oxoglutarate-forming), EC 1.1.1.42
   H+ + Oxalosuccinate → CO2 + 2-Oxoglutarate  (cytosol)
   Genes: NZ_CP004387_1_1989871_1991124

7. Isocitrate:NADP+ oxidoreductase, EC 1.1.1.42
   NADP + D-threo-Isocitric acid ⇌ H+ + NADPH + Oxalosuccinate  (cytosol)
   Genes: NZ_CP004387_1_1989871_1991124

8. Isocitrate:NADP+ oxidoreductase, EC 1.1.1.42
   NADP + D-erythro-Isocitric acid ⇌ H+ + NADPH + Oxalosuccinate  (cytosol)
   Genes: NZ_CP004387_1_1989871_1991124

9. isocitrate hydro-lyase (cis-aconitate-forming), EC 4.2.1.3, 4.2.1.4
   Isocitrate ⇌ H2O + cis-Aconitate  (cytosol)
   Genes: NZ_CP004387_1_2207663_2210242

10. citrate hydro-lyase (cis-aconitate-forming), EC 4.2.1.3, 4.2.1.4
   Citrate ⇌ H2O + cis-Aconitate  (cytosol)
   Genes: NZ_CP004387_1_2207663_2210242

11. isocitrate hydro-lyase (cis-aconitate-forming), EC 4.2.1.3, 4.2.1.4
   D-threo-Isocitric acid ⇌ H2O + cis-Aconitate  (cytosol)
   Genes: NZ_CP004387_1_2207663_2210242

12. isocitrate hydro-lyase (cis-aconitate-forming), EC 4.2.1.3, 4.2.1.4
   D-erythro-Isocitric acid ⇌ H2O + cis-Aconitate  (cytosol)
   Genes: NZ_CP004387_1_2207663_2210242

13. citrate hydroxymutase, EC 4.2.1.3, 4.2.1.4
   Citrate ⇌ D-threo-Isocitric acid  (cytosol)
   Genes: NZ_CP004387_1_2207663_2210242

14. Isocitrate:NADP+ oxidoreductase (decarboxylating), EC 1.1.1.42
   NADP + D-threo-Isocitric acid → CO2 + 2-Oxoglutarate + NADPH  (cytosol)
   Genes: NZ_CP004387_1_1989871_1991124

15. citrate hydroxymutase, EC 4.2.1.3, 4.2.1.4
   Citrate ⇌ D-erythro-Isocitric acid  (cytosol)
   Genes: NZ_CP004387_1_2207663_2210242

16. Isocitrate:NADP+ oxidoreductase (decarboxylating), EC 1.1.1.42
   NADP + D-erythro-Isocitric acid → CO2 + 2-Oxoglutarate + NADPH  (cytosol)
   Genes: NZ_CP004387_1_1989871_1991124

17. (S)-Malate:oxygen oxidoreductase, EC 1.1.5.4, 1.1.3.3
   O2 + L-Malate → H2O2 + Oxaloacetate  (cytosol)

18. (S)-malate hydro-lyase (fumarate-forming), EC 4.2.1.2
   L-Malate ⇌ H2O + Fumarate  (cytosol)
   Genes: NZ_CP004387_1_4141861_4140509

19. fumarate reductase, EC 1.3.5.1
   Fumarate + Menaquinol 8 → Succinate + Menaquinone 8  (cytosol)
   Genes: NZ_CP004387_1_1780771_1782543 or NZ_CP004387_1_1782562_1783269

20. Succinate:CoA ligase (ADP-forming), EC 6.2.1.5
   ATP + CoA + Succinate ⇌ Phosphate + ADP + Succinyl-CoA  (cytosol)
   Genes: NZ_CP004387_1_1789479_1790621 and NZ_CP004387_1_1790645_1791502

21. fumarate reductase complex (i.e. FRD, involved in anaerobic respiration, repressed in aerobic respiration), EC 1.3.5.1
   Succinate + Ubiquinone-8 → Fumarate + Ubiquinol-8  (cytosol)
   Genes: NZ_CP004387_1_1780771_1782543 or NZ_CP004387_1_1782562_1783269

22. fumarate reductase, EC 1.3.5.1
   Fumarate + 2-Demethylmenaquinol 8 → Succinate + 2-Demethylmenaquinone 8  (cytosol)
   Genes: NZ_CP004387_1_1780771_1782543 or NZ_CP004387_1_1782562_1783269

23. Succinic dehydrogenase, EC 1.3.5.1
   Succinate + Ubiquinone-6 → Fumarate + Ubiquinol-6  (cytosol)
   Genes: NZ_CP004387_1_1780771_1782543 or NZ_CP004387_1_1782562_1783269

24. succinate dehydrogenase (menaquinol 7:0 proton), EC 1.3.5.1
   Fumarate [cytosol] + mql7 [extracellular space] ⇌ Succinate [cytosol] + Menaquinone 7 [extracellular space]
   Genes: NZ_CP004387_1_1780771_1782543 or NZ_CP004387_1_1782562_1783269

25. succinate dehydrogenase (methylmenaquinol 7: 0proton), EC 1.3.5.1
   Fumarate [cytosol] + methymenaquinol 7 [extracellular space] → Succinate [cytosol] + methylmenaquinone 7 [extracellular space]
   Genes: NZ_CP004387_1_1780771_1782543 or NZ_CP004387_1_1782562_1783269

26. Malate dehydrogenase (menaquinone 8 as acceptor), EC 1.1.5.4, 1.1.3.3
   L-Malate + Menaquinone 8 → Oxaloacetate + Menaquinol 8  (cytosol)

27. Itaconate:CoA ligase (ADP-forming), EC 6.2.1.5
   H+ + ATP + CoA + Itaconate ⇌ Phosphate + ADP + Itaconyl-CoA  (cytosol)
   Genes: NZ_CP004387_1_1789479_1790621 and NZ_CP004387_1_1790645_1791502

28. FAD-dependent malate dehydrogenase, EC 1.1.5.4, 1.1.3.3
   L-Malate + Ubiquinone-8 → Oxaloacetate + Ubiquinol-8  (cytosol)

29. MDH4, EC 1.1.5.4, 1.1.3.3
   L-Malate + Menaquinone6 → Oxaloacetate + Menaquinol6  (cytosol)

Genes: NZ_CP004387_1_1989871_1991124, NZ_CP004387_1_1940457_1939480, NZ_CP004387_1_2125615_2124545, NZ_CP004387_1_1789479_1790621, NZ_CP004387_1_1790645_1791502, NZ_CP004387_1_4141861_4140509, NZ_CP004387_1_2207663_2210242, NZ_CP004387_1_1780771_1782543, NZ_CP004387_1_1782562_1783269